Path2Models BMID000000142159: Tryptophan metabolism
Organism: Listeria monocytogenes SLCC2479
3 reactions and 4 genes.
The model assigns no subsystems; reactions are grouped by the KEGG pathway of their KEGG reaction, so a group may be only a fragment of its pathway. Arrows are two-way because the pipeline did not curate directions.

1. Acetyl-CoA:acetyl-CoA C-acetyltransferase, EC 2.3.1.16, 2.3.1.9
   CoA + acetoacetyl-CoA(4-) ⇌ 2 acetyl-CoA(4-)  (intracellular)
   Genes: LMOSLCC2479_1474

2. R02670, EC 1.11.1.21, 1.11.1.6
   2 H(+) + 2 hydrogen peroxide + 2 superoxide + Cinnavalininate ⇌ 2 3-hydroxyanthranilate + 4 dioxygen  (intracellular)
   Genes: LMOSLCC2479_2863

3. Indole-3-acetamide amidohydrolase, EC 3.5.1.4
   H2O + indole-3-acetamide ⇌ NH4(+) + indole-3-acetate  (intracellular)
   Genes: LMOSLCC2479_0857 or LMOSLCC2479_2669